Inorganic Ion Transport and Metabolism in Pseudoalteromonas luteoviolacea
Subsystem of KBase model GCF_001750165.1, a genome-scale metabolic model of Pseudoalteromonas luteoviolacea. It holds 3 reactions and 9 genes.
The model file names no subsystems; reactions are grouped by the subsystem or pathway that their identifiers have in BiGG, VMH, KEGG or MetaCyc, so a group may be only a fragment of its pathway.

reaction | equation | compartment | EC | gene rule | PMID
phosphate-transporting ATPase | H2O [cytosol] + ATP [cytosol] + Phosphate [extracellular space] <-> ADP [cytosol] + 2 Phosphate [cytosol] + H+ [cytosol] | several | 3.6.3.27, 3.A.1.7.-, 7.3.2.1 | S4054249_RS22265 and S4054249_RS18220 and S4054249_RS22275 and S4054249_RS18230 and S4054249_RS22270 and S4054249_RS18225 and S4054249_RS22260 and S4054249_RS03605 | -
sulfate-transporting ATPase | H2O [cytosol] + ATP [cytosol] + Sulfate [extracellular space] -> ADP [cytosol] + Phosphate [cytosol] + Sulfate [cytosol] + H+ [cytosol] | several | 3.6.3.25 | S4054249_RS17595 | -
ATP phosphohydrolase (ferric-ion-transporting) | H2O [cytosol] + ATP [cytosol] + fe3 [extracellular space] -> ADP [cytosol] + Phosphate [cytosol] + H+ [cytosol] + fe3 [cytosol] | several | 3.6.3.30, 7.2.2.e | - | -